Glycolysis/gluconeogenesis in Streptococcus agalactiae CCUG 17336
Subsystem of AGORA2 Streptococcus agalactiae CCUG 17336, a genome-scale metabolic model of Streptococcus agalactiae CCUG 17336, version 2.01. It holds 32 reactions and 45 genes.

- Water + Salicin 6-phosphate -> 2-(Hydroxymethyl)phenol + D-Glucose 6-phosphate in the cytosol. 6-phospho-beta-glucosidase (EC 3.2.1.86), encoded by WP_000151867.1 or SAG0050_RS112220 or WP_000989484.1 or SAG0050_RS114165.
- D-Glucose 6-phosphate <-> beta-D-glucose 6-phosphate in the cytosol. alpha-D-Glucose 6-phosphate ketol-isomerase (EC 5.3.1.9), encoded by QOR44_RS02235 or SAG0050_RS112895.
- beta-D-glucose 6-phosphate <-> D-Fructose 6-phosphate in the cytosol. beta-D-Glucose 6-phosphate ketol-isomerase (EC 5.3.1.9), encoded by QOR44_RS02235 or SAG0050_RS112895.
- ATP + D-Fructose 6-phosphate -> ADP + D-Fructose 1,6-bisphosphate + proton in the cytosol. Phosphofructokinase (EC 2.7.1.11), encoded by 1105253.3.1957_22.peg.
- D-Fructose 1,6-bisphosphate <-> Dihydroxyacetone phosphate + Glyceraldehyde 3-phosphate in the cytosol. Fructose-Bisphosphate Aldolase (EC 4.1.2.13), encoded by 1105253.3.803_5.peg.
- Dihydroxyacetone phosphate <-> Glyceraldehyde 3-phosphate in the cytosol. Triose-Phosphate Isomerase (EC 5.3.1.1), encoded by 1105253.3.1379_45.peg.
- Glyceraldehyde 3-phosphate + Water + Nicotinamide adenine dinucleotide phosphate -> 3-Phospho-D-glycerate + 2 proton + Nicotinamide adenine dinucleotide phosphate - reduced in the cytosol. glyceraldehyde-3-phosphate dehydrogenase (NADP+) irreversible, encoded by SAG0050_RS114015.
- 3-Phospho-D-glycerate + ATP <-> 3-Phospho-D-glyceroyl phosphate + ADP in the cytosol. Phosphoglycerate Kinase (EC 2.7.2.3), encoded by 1105253.3.658_30.peg.
- Glyceraldehyde 3-phosphate + Nicotinamide adenine dinucleotide + hydrogenphosphate <-> 3-Phospho-D-glyceroyl phosphate + proton + Nicotinamide adenine dinucleotide - reduced in the cytosol. Glyceraldehyde-3-Phosphate Dehydrogenase (EC 1.2.1.12, 1.2.1.59), no gene assigned.
- Glyceraldehyde 3-phosphate + Nicotinamide adenine dinucleotide phosphate + hydrogenphosphate <-> 3-Phospho-D-glyceroyl phosphate + proton + Nicotinamide adenine dinucleotide phosphate - reduced in the cytosol. D-Glyceraldehyde-3-phosphate:NADP+ oxidoreductase(phosphorylating) (EC 1.2.1.13, 1.2.1.59), encoded by 1105253.3.1439_12.peg.
- D-Glycerate 2-phosphate <-> 3-Phospho-D-glycerate in the cytosol. Phosphoglycerate Mutase (EC 5.4.2.1, 5.4.2.11, 5.4.2.12), encoded by 1105253.3.1380_33.peg.
- D-Fructose 1,6-bisphosphate + Water -> D-Fructose 6-phosphate + hydrogenphosphate in the cytosol. Fructose-Bisphosphatase (EC 3.1.3.11), encoded by 1105253.3.1234_9.peg.
- D-Glucose 6-phosphate <-> D-Fructose 6-phosphate in the cytosol. Glucose-6-Phosphate Isomerase (EC 5.3.1.9), encoded by 1105253.3.1676_27.peg.
- D-Glucose 1-phosphate <-> D-Glucose 6-phosphate in the cytosol. Phosphoglucomutase (EC 5.4.2.2, 5.4.2.5, 5.4.2.8), encoded by WP_000222549.1 or SAG0050_RS112055 or WP_001106849.1.
- Water + Salicin 6-phosphate -> 2-(Hydroxymethyl)phenol + beta-D-glucose 6-phosphate in the cytosol. Salicin 6 phosphate glucohydrolase (EC 3.2.1.86), encoded by (SAG0050_RS112220 or WP_000151867.1 or SAG0050_RS114165 or WP_000989484.1) or (WP_000989484.1 or SAG0050_RS114165 or WP_000151867.1 or SAG0050_RS112220).
- Arbutin 6-phosphate + Water -> D-Glucose 6-phosphate + Hydroquinone in the cytosol. Arbutin 6-phosphate glucohydrolase (EC 3.2.1.86), encoded by WP_000151867.1 or SAG0050_RS112220 or WP_000989484.1 or SAG0050_RS114165.
- Arbutin 6-phosphate + Water -> beta-D-glucose 6-phosphate + Hydroquinone in the cytosol. Arbutin 6-phosphate glucohydrolase (EC 3.2.1.86), encoded by (SAG0050_RS114165 or WP_000989484.1 or SAG0050_RS112220 or WP_000151867.1) or (WP_000989484.1 or SAG0050_RS114165 or WP_000151867.1 or SAG0050_RS112220).
- Acetate + ATP + Coenzyme A -> Acetyl-CoA + AMP + Diphosphate in the cytosol. Acetyl Coenzyme A Synthetase (EC 6.2.1.1), no gene assigned.
- S-Acetyldihydrolipoamide + Coenzyme A <-> Acetyl-CoA + dihydrolipoamide in the cytosol. pyruvate dehydrogenase (dihydrolipoamide) reversible (EC 2.3.1.12), encoded by SAG0050_RS113755.
- dihydrolipoamide + Nicotinamide adenine dinucleotide -> proton + lipoamide + Nicotinamide adenine dinucleotide - reduced in the cytosol. pyruvate dehydrogenase (dihydrolipoamide dehydrogenase) (EC 1.8.1.4), encoded by SAG0050_RS113750 or SAG0050_RS111360.
- Ethanol + Nicotinamide adenine dinucleotide <-> Acetaldehyde + proton + Nicotinamide adenine dinucleotide - reduced in the cytosol. alcohol dehydrogenase (ethanol) (EC 1.1.1.1, 1.1.1.71), encoded by (SAG0050_RS117165 or SAG0050_RS117170 or QOR44_RS07990) or (SAG0050_RS117170 or QOR44_RS07990 or SAG0050_RS117165).
- 6-Phospho-beta-D-glucosyl-(1,4)-D-glucose + Water -> D-Glucose 6-phosphate + D-glucose in the cytosol. 6-phospho-beta-glucosidase (EC 3.2.1.86), encoded by (SAG0050_RS114165 or WP_000989484.1 or SAG0050_RS112220 or WP_000151867.1) or (SAG0050_RS112220 or WP_000151867.1 or SAG0050_RS114165 or WP_000989484.1).
- beta D-glucose <-> D-glucose in the cytosol. aldose 1-epimerase (glucose), reversible (EC 5.1.3.3), encoded by SAG0050_RS115570 or QOR44_RS02455.
- ATP + D-glucose -> ADP + D-Glucose 6-phosphate + proton in the cytosol. Hexokinase (D-Glucose:ATP) (EC 2.7.1.1, 2.7.1.2), encoded by SAG0050_RS115420 or QOR44_RS02610.
- D-Glycerate 2-phosphate <-> Water + Phosphoenolpyruvate in the cytosol. Enolase (EC 4.2.1.11), encoded by 1105253.3.2057_3.peg.
- ADP + proton + Phosphoenolpyruvate -> ATP + Pyruvate in the cytosol. Pyruvate Kinase (EC 2.7.1.40), encoded by 1105253.3.1956_36.peg.
- L-lactate + Nicotinamide adenine dinucleotide <-> proton + Nicotinamide adenine dinucleotide - reduced + Pyruvate in the cytosol. L-Lactate Dehydrogenase (EC 1.1.1.27), encoded by (WP_000197055.1 or SAG0050_RS111600 or QOR44_RS04470 or SAG0050_RS116935) or (SAG0050_RS116935 or QOR44_RS04470 or SAG0050_RS111600 or WP_000197055.1).
- ATP + hydrogenphosphate + Pyruvate -> AMP + proton + Phosphoenolpyruvate + Diphosphate in the cytosol. Pyruvate,phosphate dikinase. (EC 2.7.9.1), encoded by WP_000448265.1 or SAG0050_RS118085.
- ATP + D-Fructose 1-phosphate -> ADP + D-Fructose 1,6-bisphosphate + proton in the cytosol. fructose-1-phosphate kinase (EC 2.7.1.56), encoded by (SAG0050_RS119955 or WP_001879117.1) and (SAG0050_RS116475 or WP_000640758.1).
- ATP + D-Glucose 1-phosphate + proton -> ADP alpha-D-glucoside(2-) + Diphosphate in the cytosol. glucose-1-phosphate adenylyltransferase (EC 2.7.7.27), encoded by (SAG0050_RS113870 or WP_000787243.1) and unknown gene.
- ATP + beta D-glucose -> ADP + beta-D-glucose 6-phosphate + proton in the cytosol. ATPD-glucose 6-phosphotransferase (EC 2.7.1.1), encoded by QOR44_RS02610 or SAG0050_RS115420.
- ATP + D-Tagatose 6-phosphate -> ADP + proton + D-Tagatose 1,6-biphosphate in the cytosol. Phosphofructokinase (EC 2.7.1.11), encoded by ((SAG0050_RS119955 or WP_001879117.1) and (WP_000640758.1 or SAG0050_RS116475)) or (WP_000820830.1 or SAG0050_RS111515) or SAG0050_RS119480.